A KEGG organism pathway
Organism: Nitrosopumilus maritimus (Prokaryotes > Archaea > Nitrososphaerota > Nitrosopumilus)
Derived from the reference map by orthology, which does not show that the pathway is active here.

Reaction sequence 1
(1) Sulfate => Adenylyl sulfate. ATP + Sulfate <=> Diphosphate + Adenylyl sulfate (R00529, EC 2.7.7.4). Catalysed by sulfate adenylyltransferase: Nmar_0050.
(2) Adenylyl sulfate => 3'-Phosphoadenylyl sulfate. ATP + Adenylyl sulfate <=> ADP + 3'-Phosphoadenylyl sulfate (R00509, EC 2.7.1.25). Catalysed by adenylylsulfate kinase: Nmar_0023.
(3) 3'-Phosphoadenylyl sulfate => Sulfite. Thioredoxin + 3'-Phosphoadenylyl sulfate <=> Thioredoxin disulfide + Sulfite + Adenosine 3',5'-bisphosphate (R02021, EC 1.8.4.8). Catalysed by phosphoadenosine phosphosulfate reductase: Nmar_0049.
(4) Sulfite => Hydrogen sulfide. Hydrogen sulfide + 6 Oxidized ferredoxin + 3 H2O <=> Sulfite + 6 Reduced ferredoxin + 6 H+ (R00859, EC 1.8.7.1). Catalysed by sulfite reductase (ferredoxin): Nmar_0679.

Further reactions
Hydrogen sulfide => L-Cysteine. O-Acetyl-L-serine + Hydrogen sulfide <=> L-Cysteine + Acetate (R00897, EC 2.5.1.47). Catalysed by cysteine synthase: Nmar_1517.

This pathway is Sulfur cycle - Nitrosopumilus maritimus.
KEGG pathway nmr01320
Class: Pathway map

Modules complete in this genome
Assimilatory sulfate reduction, sulfate => H2S (M00176)
